# Lysine degradation - Enterococcus faecalis ATCC 29212
KEGG pathway efq00310
Organism: Enterococcus faecalis ATCC 29212 (Prokaryotes > Bacteria > Bacilli > Enterococcus)
Derived from the reference map by orthology, which does not show that the pathway is active here.
Class: Metabolism > Amino acid metabolism

Reactions:
- Enzyme N6-(dihydrolipoyl)lysine => Enzyme N6-(lipoyl)lysine. Enzyme N6-(dihydrolipoyl)lysine + NAD+ <=> Enzyme N6-(lipoyl)lysine + NADH + H+ (R07618, EC 1.8.1.4). Catalysed by dihydrolipoyl dehydrogenase: lpdA (DR75_430), lpdA (DR75_660).
- 4-Trimethylammoniobutanal => 4-Trimethylammoniobutanoate. 4-Trimethylammoniobutanal + NAD+ + H2O <=> 4-Trimethylammoniobutanoate + NADH + H+ (R03283, EC 1.2.1.3). Catalysed by aldehyde dehydrogenase (NAD+): DR75_2276.
